(5Z)-dodecenoate biosynthesis I in an organism or community that the file does not name
Subsystem of filtered-Reactions.tbl (DriesClose/Validation-PaRMMoSaHN), a genome-scale metabolic model of an organism or community that the file does not name. It holds 32 reactions and 8 genes.

reaction | equation | compartment | EC | gene rule | PMID
Butyryl-[acyl-carrier protein]:malonyl-CoA C-acyltransferase(decarboxylating, oxoacyl- and enoyl-reducing) | H+ + NADH + But-2-enoyl-[acyl-carrier protein] => NAD + Butyryl-ACP | cytosol | 1.3.1.9 | EGBHEG_01665 or EGBHEG_01720 | -
butyryl-[acyl-carrier protein]:malonyl-[acyl-carrier-protein] C-acyltransferase (decarboxylating) | H+ + Butyryl-ACP + Malonyl-acyl-carrierprotein- => CO2 + 3-Oxohexanoyl-[acp] + ACP | cytosol | 2.3.1.179, 2.3.1.41 | EGBHEG_01720 or EGBHEG_11405 or EGBHEG_18875 or EGBHEG_18895 or EGBHEG_25505 or EGBHEG_25510 or EGBHEG_25580 | -
Tetradecanoyl-[acyl-carrier protein]:malonyl-CoA C-acyltransferase(decarboxylating, oxoacyl- and enoyl-reducing) | H+ + NADH + (2E)-Tetradecenoyl-[acp] => NAD + Myristoyl-ACP | cytosol | 1.3.1.9 | EGBHEG_01665 or EGBHEG_01720 | -
Tetradecanoyl-[acyl-carrier protein]:malonyl-[acyl-carrier-protein] C-acyltransferase (decarboxylating) | H+ + Myristoyl-ACP + Malonyl-acyl-carrierprotein- => CO2 + 3-oxohexadecanoyl-acp + ACP | cytosol | 2.3.1.179, 2.3.1.41 | EGBHEG_01720 or EGBHEG_11405 or EGBHEG_18875 or EGBHEG_18895 or EGBHEG_25505 or EGBHEG_25510 or EGBHEG_25580 | -
Dodecanoyl-[acyl-carrier protein]:malonyl-CoA C-acyltransferase(decarboxylating, oxoacyl- and enoyl-reducing) | H+ + NADH + (2E)-Dodecenoyl-[acp] => NAD + Dodecanoyl-ACP | cytosol | 1.3.1.9 | EGBHEG_01665 or EGBHEG_01720 | -
dodecanoyl-[acyl-carrier-protein]:malonyl-[acyl-carrier-protein] C-acyltransferase (decarboxylating) | H+ + Dodecanoyl-ACP + Malonyl-acyl-carrierprotein- => CO2 + 3-oxotetradecanoyl-acp + ACP | cytosol | 2.3.1.179, 2.3.1.41 | EGBHEG_01720 or EGBHEG_11405 or EGBHEG_18875 or EGBHEG_18895 or EGBHEG_25505 or EGBHEG_25510 or EGBHEG_25580 | -
Octanoyl-[acyl-carrier protein]:malonyl-CoA C-acyltransferase(decarboxylating, oxoacyl- and enoyl-reducing) | H+ + NADH + (2E)-Octenoyl-[acp] => NAD + Octanoyl-ACP | cytosol | 1.3.1.9 | EGBHEG_01665 or EGBHEG_01720 | -
Octanoyl-[acyl-carrier protein]:malonyl-[acyl-carrier-protein] C-acyltransferase (decarboxylating) | H+ + Octanoyl-ACP + Malonyl-acyl-carrierprotein- => CO2 + 3-oxodecanoyl-acp + ACP | cytosol | 2.3.1.179, 2.3.1.41 | EGBHEG_01720 or EGBHEG_11405 or EGBHEG_18875 or EGBHEG_18895 or EGBHEG_25505 or EGBHEG_25510 or EGBHEG_25580 | -
Hexanoyl-[acyl-carrier protein]:malonyl-CoA C-acyltransferase(decarboxylating, oxoacyl- and enoyl-reducing) | H+ + NADH + (2E)-Hexenoyl-[acp] => NAD + Hexanoyl-ACP | cytosol | 1.3.1.9 | EGBHEG_01665 or EGBHEG_01720 | -
hexanoyl-[acyl-carrier protein]:malonyl-[acyl-carrier-protein] C-acyltransferase (decarboxylating) | H+ + Hexanoyl-ACP + Malonyl-acyl-carrierprotein- => CO2 + 3-oxooctanoyl-acp + ACP | cytosol | 2.3.1.179, 2.3.1.41 | EGBHEG_01720 or EGBHEG_11405 or EGBHEG_18875 or EGBHEG_18895 or EGBHEG_25505 or EGBHEG_25510 or EGBHEG_25580 | -
Decanoyl-[acyl-carrier protein]:malonyl-CoA C-acyltransferase(decarboxylating, oxoacyl- and enoyl-reducing) | H+ + NADH + (2E)-Decenoyl-[acp] => NAD + Decanoyl-ACP | cytosol | 1.3.1.9 | EGBHEG_01665 or EGBHEG_01720 | -
Decanoyl-[acyl-carrier protein]:malonyl-[acyl-carrier-protein] C-acyltransferase (decarboxylating) | H+ + Decanoyl-ACP + Malonyl-acyl-carrierprotein- => CO2 + 3-oxododecanoyl-acp + ACP | cytosol | 2.3.1.179, 2.3.1.41 | EGBHEG_01720 or EGBHEG_11405 or EGBHEG_18875 or EGBHEG_18895 or EGBHEG_25505 or EGBHEG_25510 or EGBHEG_25580 | -
Hexadecanoyl-[acyl-carrier protein]:malonyl-CoA C-acyltransferase(decarboxylating, oxoacyl- and enoyl-reducing) | H+ + NADH + (2E)-Hexadecenoyl-[acp] => NAD + hexadecanoyl-acp | cytosol | 1.3.1.9 | EGBHEG_01665 or EGBHEG_01720 | -
acyl-[acyl-carrier-protein]:NAD+ oxidoreductase | H+ + NADH + trans-2,3-Dehydroacyl-[acyl-carrier protein] => NAD + Acyl-[acyl-carrier protein] | cytosol | 1.3.1.9 | EGBHEG_01665 | -
rxn07579 | H+ + NADH + (2E)-Octadecenoyl-[acp] => NAD + Stearoyl-[acyl-carrier protein] | cytosol | 1.3.1.9 | EGBHEG_01665 | -
3-oxoacyl-[acyl-carrier-protein] synthase (n-C12:1) | H+ + Malonyl-acyl-carrierprotein- + cis-dec-3-enoyl-[acyl-carrier protein] => CO2 + ACP + 3-oxo-cis-dodec-5-enoyl-[acyl-carrier protein] | cytosol | 2.3.1.179, 2.3.1.41 | EGBHEG_11405 or EGBHEG_18895 or EGBHEG_25505 or EGBHEG_25510 | -
enoyl-[acyl-carrier-protein] reductase (NADH) (n-C12:1) | H+ + NADH + trans-3-cis-5-dodecenoyl-[acyl-carrier protein] <=> NAD + cis-dodec-5-enoyl-[acyl-carrier protein] | cytosol | 1.3.1.9 | EGBHEG_01665 | -
3-oxoacyl-[acyl-carrier-protein] synthase (n-C14:1) | H+ + Malonyl-acyl-carrierprotein- + cis-dodec-5-enoyl-[acyl-carrier protein] => CO2 + ACP + 3-oxo-cis-myristol-7-eoyl-[acyl-carrier protein] | cytosol | 2.3.1.179, 2.3.1.41 | EGBHEG_11405 or EGBHEG_18895 or EGBHEG_25505 or EGBHEG_25510 | -
enoyl-[acyl-carrier-protein] reductase (NADH) (n-C14:1) | H+ + NADH + trans-3-cis-7-myristoleoyl-[acyl-carrier protein] <=> NAD + Tetradecenoyl-ACP | cytosol | 1.3.1.9 | EGBHEG_01665 | -
3-oxoacyl-[acyl-carrier-protein] synthase (n-C16:1) | H+ + Malonyl-acyl-carrierprotein- + Tetradecenoyl-ACP => CO2 + ACP + 3-oxo-cis-palm-9-eoyl-[acyl-carrier protein] | cytosol | 2.3.1.179, 2.3.1.41 | EGBHEG_11405 or EGBHEG_18895 or EGBHEG_25505 or EGBHEG_25510 | -
trans hexadecenoyl-[acp] reductase | H+ + NADH + (2E)-Hexadecenoyl-[acp] => NAD + Palmitoyl-ACP | cytosol | 1.3.1.9 | EGBHEG_01665 | -
3-oxoacyl-[acyl-carrier-protein] synthase (n-C18:0) | H+ + Malonyl-acyl-carrierprotein- + Palmitoyl-ACP => CO2 + ACP + 3-Oxooctadecanoyl-[acyl-carrier protein] | cytosol | 2.3.1.179, 2.3.1.41 | EGBHEG_11405 or EGBHEG_18895 or EGBHEG_25505 or EGBHEG_25510 | -
enoyl-[acyl-carrier-protein] reductase (NADH) (n-C16:1) | H+ + NADH + trans-3-cis-9-palmitoleoyl-[acyl-carrier protein] <=> NAD + Hexadecenoyl-ACP | cytosol | 1.3.1.9 | EGBHEG_01665 | -
3-oxoacyl-[acyl-carrier-protein] synthase (n-C18:1) | H+ + Malonyl-acyl-carrierprotein- + Hexadecenoyl-ACP => CO2 + ACP + 3-oxo-cis-vacc-11-enoyl-[acyl-carrier protein] | cytosol | 2.3.1.179, 2.3.1.41 | EGBHEG_11405 or EGBHEG_18895 or EGBHEG_25505 or EGBHEG_25510 | -
enoyl-[acyl-carrier-protein] reductase (NADH) (n-C18:1) | H+ + NADH + trans-3-cis-11-vacceoyl-[acyl-carrier protein] <=> NAD + Octadecenoyl-ACP | cytosol | 1.3.1.9 | EGBHEG_01665 | -
b-ketoacyl synthetase (Iso-C14:0) | 12 H+ + 8 NADPH + 4 Malonyl-acyl-carrierprotein- + Iso-C6:0 ACP => 4 H2O + 4 CO2 + 8 NADP + 4 ACP + Iso-C14:0 ACP | cytosol | 2.3.1.179, 2.3.1.41 | EGBHEG_11405 or EGBHEG_18895 or EGBHEG_25505 or EGBHEG_25510 | -
b-ketoacyl synthetase (Iso-C15:0) | 12 H+ + 8 NADPH + 4 Malonyl-acyl-carrierprotein- + Iso-C7:0 ACP => 4 H2O + 4 CO2 + 8 NADP + 4 ACP + iso-C15:0 ACP | cytosol | 2.3.1.179, 2.3.1.41 | EGBHEG_11405 or EGBHEG_18895 or EGBHEG_25505 or EGBHEG_25510 | -
b-ketoacyl synthetase (C15:0) | 15 H+ + 10 NADPH + 5 Malonyl-acyl-carrierprotein- + Fatty Acid (n-C5:0 ACP) => 5 H2O + 5 CO2 + 10 NADP + 5 ACP + pentadecanoyl-ACP (n-C15:0ACP) | cytosol | 2.3.1.179, 2.3.1.41 | EGBHEG_11405 or EGBHEG_18895 or EGBHEG_25505 or EGBHEG_25510 | -
b-ketoacyl synthetase (Iso-C16:0) | 15 H+ + 10 NADPH + 5 Malonyl-acyl-carrierprotein- + Iso-C6:0 ACP => 5 H2O + 5 CO2 + 10 NADP + 5 ACP + Iso-C16:0 ACP | cytosol | 2.3.1.179, 2.3.1.41 | EGBHEG_11405 or EGBHEG_18895 or EGBHEG_25505 or EGBHEG_25510 | -
b-ketoacyl synthetase (C17:0) | 18 H+ + 12 NADPH + 6 Malonyl-acyl-carrierprotein- + Fatty Acid (n-C5:0 ACP) => 6 H2O + 6 CO2 + 12 NADP + 6 ACP + heptadecanoyl-ACP (n-C17:0ACP) | cytosol | 2.3.1.179, 2.3.1.41 | EGBHEG_11405 or EGBHEG_18895 or EGBHEG_25505 or EGBHEG_25510 | -
MALONYL-ACPDECARBOX-RXN | H+ + Malonyl-acyl-carrierprotein- => CO2 + Acetyl-ACP | cytosol | 2.3.1.179, 2.3.1.41 | EGBHEG_11405 or EGBHEG_18895 or EGBHEG_25505 or EGBHEG_25510 | -
Acyl-[acyl-carrier-protein]:malonyl-[acyl-carrier-protein] C-acyltransferase (decarboxylating) | H+ + Malonyl-acyl-carrierprotein- + Acetyl-ACP => CO2 + Acetoacetyl-ACP + ACP | cytosol | 2.3.1.179, 2.3.1.41 | EGBHEG_01720 or EGBHEG_11405 or EGBHEG_18875 or EGBHEG_18895 or EGBHEG_25505 or EGBHEG_25510 or EGBHEG_25580 | -

Genes: EGBHEG_01665, EGBHEG_01720, EGBHEG_11405, EGBHEG_18875, EGBHEG_18895, EGBHEG_25505, EGBHEG_25510, EGBHEG_25580